One subsystem of Parageobacillus_toebii_MAG_02__testmultiplegenomes_RAST_fbamodel_SEED_model (TheMEMOLab/SalmonMicrobialGenomeAtlas_SMGA), a genome-scale metabolic model of Parageobacillus toebii: 9 reactions and 9 genes.
The model file names no subsystems; reactions are grouped by the subsystem or pathway that their identifiers have in BiGG, VMH, KEGG or MetaCyc, so a group may be only a fragment of its pathway.

reaction | equation | compartment | EC | gene rule | PMID
5-methyltetrahydrofolate:NADP+ oxidoreductase | NADP + 5-Methyltetrahydrofolate <-> NADPH + H+ + 5-10-Methylenetetrahydrofolate | cytosol_0 | 1.5.1.20 | Parageobacillus_toebii_MAG_02__testmultiplegenomes.RAST.CDS.2533 | -
5,10-methylenetetrahydrofolate:NADP+ oxidoreductase | NADP + 5-10-Methylenetetrahydrofolate <-> NADPH + 5-10-Methenyltetrahydrofolate | cytosol_0 | 1.5.1.5 | Parageobacillus_toebii_MAG_02__testmultiplegenomes.RAST.CDS.332 or Parageobacillus_toebii_MAG_02__testmultiplegenomes.RAST.CDS.2118 | -
5,10-Methenyltetrahydrofolate 5-hydrolase(decyclizing) | H2O + 5-10-Methenyltetrahydrofolate <-> H+ + 10-Formyltetrahydrofolate | cytosol_0 | 3.5.4.9 | Parageobacillus_toebii_MAG_02__testmultiplegenomes.RAST.CDS.2118 or Parageobacillus_toebii_MAG_02__testmultiplegenomes.RAST.CDS.332 | -
rxn03005 | 2 H+ + Tetrahydrofolate + N-Formyl-GAR <-> H2O + 5-10-Methenyltetrahydrofolate + GAR | cytosol_0 | 2.1.2.2 | Parageobacillus_toebii_MAG_02__testmultiplegenomes.RAST.CDS.2740 | -
S Aminomethyldihydrolipoylprotein 6S tetrahydrofolate aminomethyltransferase ammonia forming | H2O + 5-10-Methenyltetrahydrofolate <-> H+ + 5-Formyltetrahydrofolate | cytosol_0 | 2.1.2.10 | Parageobacillus_toebii_MAG_02__testmultiplegenomes.RAST.CDS.3209 | -
5-Formyltetrahydrofolate cyclo-ligase (ADP-forming) | ATP + 5-Formyltetrahydrofolate -> ADP + Phosphate + 5-10-Methenyltetrahydrofolate | cytosol_0 | 6.3.3.2 | Parageobacillus_toebii_MAG_02__testmultiplegenomes.RAST.CDS.1111 or Parageobacillus_toebii_MAG_02__testmultiplegenomes.RAST.CDS.1130 | -
Formate:tetrahydrofolate ligase (ADP-forming) | ATP + Formate + Tetrahydrofolate -> ADP + Phosphate + 10-Formyltetrahydrofolate | cytosol_0 | 6.3.4.3 | Parageobacillus_toebii_MAG_02__testmultiplegenomes.RAST.CDS.543 | -
5,6,7,8-Tetrahydrofolate:NADP+ oxidoreductase | NADP + Tetrahydrofolate <-> NADPH + H+ + Dihydrofolate | cytosol_0 | 1.5.1.3 | Parageobacillus_toebii_MAG_02__testmultiplegenomes.RAST.CDS.895 | -
Dihydrofolate:NADP+ oxidoreductase | NADP + Dihydrofolate <-> NADPH + H+ + Folate | cytosol_0 | 1.5.1.3 | Parageobacillus_toebii_MAG_02__testmultiplegenomes.RAST.CDS.895 | -

Subsystem: One carbon pool by folate